One subsystem of AGORA2 Staphylococcus epidermidis VCU118, a genome-scale metabolic model of Staphylococcus epidermidis VCU118, version 2.01: 4 reactions and 1 gene.

- CMP-N-acetyl-beta-neuraminate(2-) + ganglioside GM1 ⇌ CMP + GD1b + H+ in the cytosol. GD1b synthase, encoded by SEVCU118_RS05785.
- N-Acetyl-D-galactosaminyl-1,4-beta-N-acetylneuraminyl-2,3-alpha-D- galactosyl-1,4-beta-D-glucosylceramide + CMP-N-acetyl-beta-neuraminate(2-) ⇌ CMP + GD2 + H+ in the cytosol. GD2 synthase, encoded by SEVCU118_RS05785.
- CMP-N-acetyl-beta-neuraminate(2-) + GT1a ⇌ CMP + GQ1 + H+ in the cytosol. GQ1 synthase, encoded by SEVCU118_RS05785.
- CMP-N-acetyl-beta-neuraminate(2-) + N-acetylneuraminosyl-D-galactosyl-N-acetyl-D-galactosaminyl-(N-acetylneuraminosyl)-D-galactosyl-D-glucosylceramide dianion ⇌ CMP + GT1b + H+ in the cytosol. GT1b synthase, encoded by SEVCU118_RS05785.

Subsystem: O-glycan degradation